Urea cycle in Limosilactobacillus reuteri MM2-3
Subsystem of Lactobacillus reuteri MM2-3 (opencobra/cobratoolbox), a genome-scale metabolic model of Limosilactobacillus reuteri MM2-3. It holds 3 reactions and 3 genes.

1. Acetylornithine deacetylase, reversible (ACODAr)
   N(2)-acetyl-L-ornithine + H2O <=> acetate + Ornithine  (cytosol)
   Genes: 585517.3.peg.1196 or 585517.3.peg.1577

2. ornithine carbamoyltransferase (OCBT), EC 2.1.3.3
   Carbamoyl phosphate + Ornithine <=> L-citrulline + H+ + phosphate  (cytosol)
   Genes: 585517.3.peg.1142

3. L-Glutamate 5-Semialdehyde Dehydratase (Spontaneous) (G5SADs)
   L-Glutamate 5-semialdehyde => 1-Pyrroline-5-carboxylate + H2O + H+  (cytosol)